One subsystem of KBase model GCF_000471025.2, a genome-scale metabolic model of Chlamydia gallinacea 08-1274/3: 6 reactions and 3 genes.
The model file names no subsystems; reactions are grouped by the subsystem or pathway that their identifiers have in BiGG, VMH, KEGG or MetaCyc, so a group may be only a fragment of its pathway.

1. Biotin synthase, EC 2.8.1.6
   S-Adenosyl-L-methionine + S + Dethiobiotin → L-Methionine + H+ + BIOT + 5'-Deoxyadenosine  (cytosol)
   Genes: bioB

2. 2C-methyl-D-erythritol 2,4 cyclodiphosphate dehydratase
   NADH + H+ + 2-C-methyl-D-erythritol2-4-cyclodiphosphate → H2O + NAD + 1-Hydroxy-2-methyl-2-butenyl 4-diphosphate  (cytosol)
   Genes: M787_RS03880

3. thiazole phosphate synthesis
   ATP + L-Tyrosine + L-Cysteine + 1-deoxy-D-xylulose5-phosphate → H2O + CO2 + PPi + AMP + L-Alanine + 2 H+ + 4-Methyl-5--2-phosphoethyl-thiazole + 4-Hydroxy-benzylalcohol  (cytosol)
   Genes: M787_RS03780

4. S-adenosylmethione:2-demethylmenaquinone methyltransferase
   S-Adenosyl-L-methionine + 2-Demethylmenaquinone 8 → S-Adenosyl-homocysteine + H+ + Menaquinone 8  (cytosol)

5. 4-amino-2-methyl-5-phosphomethylpyrimidine synthetase
   H2O + NAD + AIR → NADH + 2 Formate + 4 H+ + 4-Amino-5-phosphomethyl-2-methylpyrimidine  (cytosol)

6. 2-Methyl-4-amino-5-hydroxymethylpyrimidine diphosphatase
   Phosphate + 2 H+ + 4-Amino-5-phosphomethyl-2-methylpyrimidine → H2O + 4-Amino-2-methyl-5-diphosphomethylpyrimidine  (cytosol)

Genes: bioB, M787_RS03880, M787_RS03780

Subsystem: Cofactor and Prosthetic Group Biosynthesis